menaquinol-7 biosynthesis in an organism or community that the file does not name
Subsystem of B_thetaiotaomicron_VPI5482 (cumbof/muODE), a genome-scale metabolic model of an organism or community that the file does not name. It holds 3 reactions and 1 gene.

reaction | equation | compartment | EC | gene rule | PMID
rxn04674_c0: rxn04674 | S-Adenosyl-L-methionine + Demethylphylloquinone => H+ + S-Adenosyl-homocysteine + Vitamin K1 | cytosol | 2.1.1.163 | NC_004663_1_4326 | -
rxn08130_c0: S-adenosylmethione:2-demthylmenaquinole methyltransferase (menaquinone 8) | S-Adenosyl-L-methionine + 2-Demethylmenaquinol 8 => H+ + S-Adenosyl-homocysteine + Menaquinol 8 | cytosol | 2.1.1.163 | NC_004663_1_4326 | -
rxn25456_c0: RXN-9220 | S-Adenosyl-L-methionine + 2-[(2E,6E,10E,14E,18E)-3,7,11,15,19,23-hexamethyltetracosa-2,6,10,14,18,22-hexaen-1-yl]naphthalene-1,4-diol => H+ + S-Adenosyl-homocysteine + Menaquinol6 | cytosol | 2.1.1.163 | NC_004663_1_4326 | -